Glycerolipid metabolism in Corynebacterium casei LMG S-19264
Subsystem of KBase model GCF_000550785.1, a genome-scale metabolic model of Corynebacterium casei LMG S-19264. It holds 3 reactions and 8 genes.
The model file names no subsystems; reactions are grouped by the subsystem or pathway that their identifiers have in BiGG, VMH, KEGG or MetaCyc, so a group may be only a fragment of its pathway.

1. ATP:glycerol 3-phosphotransferase, EC 2.7.1.30
   ATP + Glycerol ⇌ ADP + H+ + Glycerol-3-phosphate  (cytosol)
   Genes: glpK [CCASEI_RS13240]

2. Glycerol:NAD+ oxidoreductase, EC 1.1.1.-, 1.1.1.1, 1.1.1.21
   NAD + Glycerol ⇌ NADH + H+ + D-Glyceraldehyde  (cytosol)
   Genes: adhP [CCASEI_RS13985] and CCASEI_RS13840 and CCASEI_RS08275

3. D-Glyceraldehyde:NAD+ oxidoreductase, EC 1.2.1.3
   H2O + NAD + D-Glyceraldehyde → NADH + 2 H+ + Glycerate  (cytosol)
   Genes: CCASEI_RS10860 and vdh [CCASEI_RS03120] and exaC [CCASEI_RS12930] and CCASEI_RS13830